Butanoate metabolism in Pseudomonas aeruginosa UCBPP-PA14
Subsystem of Pseudomonas aeruginosa UCBPP-PA14 Glycans (ccomee/python-file), a genome-scale metabolic model of Pseudomonas aeruginosa UCBPP-PA14. It holds 3 reactions and 4 genes.

- (S)-3-Hydroxybutyryl-CoA ⇌ H2O + Crotonyl-CoA in the cytosol. 3-hydroxyacyl-CoA dehydratase (3-hydroxybutanoyl-CoA) (EC 4.2.1.17, 4.2.1.55), encoded by PA14_41950 or PA14_68530. *JAB 12/19/13 from iBsu1103: Bsu1716|Bsu2850, Bsu gene mappings are wrong (peg to locus tag is offset somewhere, but gene identifiers and start sequence location seems to match)
- ATP + CoA + H+ + Acetoacetate → PPi + AMP + Acetoacetyl-CoA in the cytosol. acetoacetyl-CoAsynthetase (EC 6.2.1.16), encoded by acsA [PA14_38690].
- Succinate + Acetoacetyl-CoA → Succinyl-CoA + Acetoacetate in the cytosol. OCOAT1 (EC 2.8.3.5), encoded by scoA [PA14_38660].